One subsystem of Path2Models BMID000000140333, a genome-scale metabolic model of Phycisphaera mikurensis (strain NBRC 102666 / KCTC 22515 / FYK2301M01): 19 reactions and 11 genes.
The model assigns no subsystems; reactions are grouped by the KEGG pathway of their KEGG reaction, so a group may be only a fragment of its pathway. Arrows are two-way because the pipeline did not curate directions.

reaction | equation | compartment | EC | gene rule | PMID
ATP:alpha-D-glucose 6-phosphotransferase | H(+) + alpha-D-glucose 6-phosphate(2-) + ADP <-> ATP + alpha-D-glucose | intracellular | 2.7.1.1, 2.7.1.2 | PSMK_28480 | -
alpha-D-Glucose 6-phosphate phosphohydrolase | H2O + alpha-D-glucose 6-phosphate(2-) <-> phosphate + alpha-D-glucose | intracellular | 3.1.3.9 | PSMK_28480 | -
ATP:D-tagatose-6-phosphate 1-phosphotransferase | H(+) + D-tagatose 1,6-bisphosphate + ADP <-> ATP + D-tagatofuranose 6-phosphate(2-) | intracellular | 2.7.1.11, 2.7.1.144, 2.7.1.145, 2.7.1.56 | PSMK_31710 | -
CTP:D-Tagatose 6-phosphate 1-phosphotransferase | 2 H(+) + D-tagatose 1,6-bisphosphate + CDP <-> CTP(3-) + D-tagatofuranose 6-phosphate(2-) | intracellular | 2.7.1.11 | PSMK_31710 | -
UTP:D-Tagatose 6-phosphate 1-phosphotransferase | 2 H(+) + D-tagatose 1,6-bisphosphate + UDP <-> UTP (3-) + D-tagatofuranose 6-phosphate(2-) | intracellular | 2.7.1.11 | PSMK_31710 | -
ITP:D-Tagatose 6-phosphate 1-phosphotransferase | 2 H(+) + D-tagatose 1,6-bisphosphate + IDP <-> ITP(3-) + D-tagatofuranose 6-phosphate(2-) | intracellular | 2.7.1.11 | PSMK_31710 | -
Raffinose galactohydrolase | H2O + raffinose <-> sucrose + D-galactopyranose | intracellular | 3.2.1.22 | PSMK_02000 or PSMK_09600 | -
R03634 | raffinose + D-galactopyranose <-> stachyose + H2O | intracellular | 3.2.1.22 | PSMK_02000 or PSMK_09600 | -
Stachyose fructohydrolase | stachyose + H2O <-> beta-D-fructofuranose + manninotriose | intracellular | 3.2.1.26 | PSMK_09430 | -
R05549 | melibiose + D-galactopyranose <-> manninotriose + H2O | intracellular | 3.2.1.22 | PSMK_02000 or PSMK_09600 | -
Raffinose fructohydrolase | H2O + raffinose <-> melibiose + beta-D-fructofuranose | intracellular | 3.2.1.26 | PSMK_09430 | -
melibiose galactohydrolase | melibiose + H2O <-> D-glucopyranose + D-galactopyranose | intracellular | 3.2.1.20, 3.2.1.22 | PSMK_02000 or PSMK_09600 | -
Galactosylglycerol galactohydrolase | H2O + 3-beta-D-galactosyl-sn-glycerol <-> alditol + D-galactopyranose | intracellular | 3.2.1.22 | PSMK_02000 or PSMK_09600 | -
Epimelibiose galactohydrolase | H2O + Epimelibiose <-> D-mannopyranose + D-galactopyranose | intracellular | 3.2.1.22 | PSMK_02000 or PSMK_09600 | -
Melibiitol galactohydrolase | H2O + 1-O-β-D-glucopyranosyl-D-mannitol <-> D-glucitol + D-galactopyranose | intracellular | 3.2.1.22 | PSMK_02000 or PSMK_09600 | -
3-O-alpha-D-Galactosyl-1D-myo-inositol galactohydrolase | H2O + alpha-D-galactosyl-(1->3)-1D-myo-inositol <-> myo-inositol + D-galactopyranose | intracellular | 3.2.1.22 | PSMK_02000 or PSMK_09600 | -
ATP:D-galactose 1-phosphotransferase | H(+) + alpha-D-galactose 1-phosphate(2-) + ADP <-> ATP + D-galactopyranose | intracellular | 2.7.1.6 | PSMK_17260 | -
Galactan galactohydrolase | H2O + galactan <-> galactan + D-galactopyranose | intracellular | 3.2.1.23 | PSMK_06830 | -
UDP-glucose 4-epimerase | UDP-D-glucose(2-) <-> UDP-alpha-D-galactose | intracellular | 5.1.3.2 | PSMK_00120 or PSMK_10690 or PSMK_18880 or PSMK_22370 | -

Genes: PSMK_28480, PSMK_02000, PSMK_09600, PSMK_31710, PSMK_09430, PSMK_00120, PSMK_10690, PSMK_18880, PSMK_22370, PSMK_17260, PSMK_06830

Subsystem: Galactose metabolism